De Novo Triacylglycerol Biosynthesis TG(18:3(6Z,9Z,12Z)/22:4(7Z,10Z,13Z,16Z)/20:4(8Z,11Z,14Z,17Z)) (SMP0024640, PW025515)

Organism: Homo sapiens
Category: Metabolite Pathway / Metabolic

Description:
A triglyceride (TG, triacylglycerol, TAG, or triacylglyceride) is an ester derived from glycerol and three fatty acids. Triglycerides are the main constituents of body fat in humans and other animals, as well as vegetable fat. They are also present in the blood to enable the bidirectional transference of adipose fat and blood glucose from the liver, and are a major component of human skin oils. (Wikipedia) De novo biosynthesis of triglycerides is also known as the phosphatidic acid pathway, and it is mainly associated with the liver and adipose tissue. All membrane-localized enzymes are coloured dark green in the image. First, dihydroxyacetone phosphate (or glycerone phosphate) from glycolysis is used by the cytosolic enzyme glycerol-3-phosphate dehydrogenase [NAD(+)] to synthesize sn-glycerol 3-phosphate. Second, the mitochondrial outer membrane enzyme glycerol-3-phosphate acyltransferase esterifies an acyl-group to the sn-1 position of sn-glycerol 3-phosphate to form 1-acyl-sn-glycerol 3-phosphate (lysophosphatidic acid or LPA). The next three steps are localized to the endoplasmic reticulum membrane. The enzyme 1-acyl-sn-glycerol-3-phosphate acyltransferase converts LPA into phosphatidic acid (1,2-diacyl-sn-glycerol 3-phosphate) by esterifying an acyl-group to the sn-2 position of the glycerol backbone. Next, magnesium-dependent phosphatidate phosphatase catalyzes the conversion of phosphatidic acid into diacylglycerol. Last, the enzyme diacylglycerol O-acyltransferase synthesizes triacylglycerol from diacylglycerol and a fatty acyl-CoA.

Proteins:
Glycerol-3-phosphate acyltransferase 1, mitochondrial (GPAM, Q9HCL2); Glycerol-3-phosphate dehydrogenase [NAD(+)], cytoplasmic (GPD1, P21695); 1-acyl-sn-glycerol-3-phosphate acyltransferase alpha (AGPAT1, Q99943); Diacylglycerol O-acyltransferase 1 (DGAT1, O75907); Phosphatidate phosphatase LPIN1 (LPIN1, Q14693)

Metabolites:
Adrenoyl-CoA; Coenzyme A; DG(18:3(6Z,9Z,12Z)/22:4(7Z,10Z,13Z,16Z)/0:0); Dihydroxyacetone phosphate; Eicosatetraenoyl-CoA; Glycerol 3-phosphate; Hydrogen Ion; LPA(18:3(6Z,9Z,12Z)/0:0); NAD; NADH; PA(18:3(6Z,9Z,12Z)/22:4(7Z,10Z,13Z,16Z)); Phosphate; TG(18:3(6Z,9Z,12Z)/22:4(7Z,10Z,13Z,16Z)/20:4(8Z,11Z,14Z,17Z)); Water; gamma-Linolenoyl-CoA

Steps:
1. NADH + Dihydroxyacetone phosphate + Hydrogen Ion => NAD + Glycerol 3-phosphate; catalyst: Glycerol-3-phosphate dehydrogenase [NAD(+)], cytoplasmic (GPD1)
2. gamma-Linolenoyl-CoA + Glycerol 3-phosphate => Coenzyme A + LPA(18:3(6Z,9Z,12Z)/0:0); catalyst: Glycerol-3-phosphate acyltransferase 1, mitochondrial (GPAM)
3. LPA(18:3(6Z,9Z,12Z)/0:0) + Adrenoyl-CoA => Coenzyme A + PA(18:3(6Z,9Z,12Z)/22:4(7Z,10Z,13Z,16Z)); catalyst: 1-acyl-sn-glycerol-3-phosphate acyltransferase alpha (AGPAT1)
4. Water + PA(18:3(6Z,9Z,12Z)/22:4(7Z,10Z,13Z,16Z)) => DG(18:3(6Z,9Z,12Z)/22:4(7Z,10Z,13Z,16Z)/0:0) + Phosphate; catalyst: Phosphatidate phosphatase LPIN1 (LPIN1)
5. DG(18:3(6Z,9Z,12Z)/22:4(7Z,10Z,13Z,16Z)/0:0) + Eicosatetraenoyl-CoA => Coenzyme A + TG(18:3(6Z,9Z,12Z)/22:4(7Z,10Z,13Z,16Z)/20:4(8Z,11Z,14Z,17Z)); catalyst: Diacylglycerol O-acyltransferase 1 (DGAT1)

Linked pathways:
Glycolysis via Dihydroxyacetone phosphate

References:
PMID 18238778, PMID 21873652, PMID 16214399, PMID 8944226, PMID 24549054, PMID 7772607, PMID 14702039, PMID 17974005